Alanine, aspartate and glutamate metabolism in an organism or community that the file does not name
Subsystem of pst_feeder (gregmedlock/psy_recon), a genome-scale metabolic model of an organism or community that the file does not name. It holds 13 reactions and 15 genes.
The model file names no subsystems; reactions are grouped by the subsystem or pathway that their identifiers have in BiGG, VMH, KEGG or MetaCyc, so a group may be only a fragment of its pathway.

- H2O + O2 + L-Aspartate → H2O2 + NH3 + Oxaloacetate in the cytosol. L-Aspartic acid:oxygen oxidoreductase (deaminating) (EC 1.4.3.16, 1.4.3.2), encoded by PSPTO_4225.
- L-Aspartate + 2-Oxoglutarate ⇌ L-Glutamate + Oxaloacetate in the cytosol. L-Aspartate:2-oxoglutarate aminotransferase (EC 2.6.1.1), encoded by PSPTO_2925.
- H2O + NAD + L-Glutamate ⇌ 2-Oxoglutarate + NADH + NH3 + H+ in the cytosol. L-Glutamate:NAD+ oxidoreductase (deaminating) (EC 1.4.1.2, 1.4.1.3, 1.4.1.4), encoded by PSPTO_3757.
- GABA + 2-Oxoglutarate ⇌ 4-Oxobutanoate + L-Glutamate in the cytosol. 4-Aminobutanoate:2-oxoglutarate aminotransferase (EC 2.6.1.19), encoded by PSPTO_0259 or PSPTO_0301.
- ATP + NH3 + L-Glutamate → L-Glutamine + ADP + Phosphate + H+ in the cytosol. L-Glutamate:ammonia ligase (ADP-forming) (EC 6.3.1.2), encoded by PSPTO_0359.
- H2O + L-Glutamine → NH3 + L-Glutamate in the cytosol. L-Glutamine amidohydrolase (EC 3.5.1.2, 3.5.1.38, 6.3.5.4), encoded by PSPTO_2488.
- 1-Pyrroline-5-carboxylate + 2 H2O + NAD ⇌ NADH + L-Glutamate + H+ in the cytosol. (S)-1-pyrroline-5-carboxylate:NAD+ oxidoreductase (EC 1.5.1.12), encoded by PSPTO_5017.
- D-fructose-6-phosphate + L-Glutamine ⇌ D-Glucosamine phosphate + L-Glutamate in the cytosol. L-glutamine:D-fructose-6-phosphate isomerase (deaminating) (EC 2.6.1.16), encoded by PSPTO_5595.
- H2O + ATP + L-Aspartate + L-Glutamine → PPi + L-Asparagine + AMP + L-Glutamate + 2 H+ in the cytosol. L-aspartate:L-glutamine amido-ligase (AMP-forming) (EC 6.3.5.4), encoded by PSPTO_1633.
- Acetyl-CoA + L-Aspartate ⇌ N-Acetyl-L-aspartate + CoA + H+ in the cytosol. Acetyl-CoA:L-aspartate N-acetyltransferase (EC 2.3.1.17), encoded by PSPTO_0592 and PSPTO_0568.
- L-Aspartate ⇌ Fumarate + NH3 in the cytosol. L-Aspartate ammonia-lyase (EC 3.5.1.38, 4.3.1.1), encoded by PSPTO_5499.
- L-Argininosuccinate ⇌ L-Arginine + Fumarate in the cytosol. 2-(Nomega-L-arginino)succinate arginine-lyase (fumarate-forming) (EC 4.3.2.1), encoded by PSPTO_0125.
- ATP + L-Aspartate + Citrulline ⇌ PPi + AMP + 2 H+ + L-Argininosuccinate in the cytosol. L-Citrulline:L-aspartate ligase (AMP-forming) (EC 6.3.4.5), encoded by PSPTO_4155.